DNA replication - Chlamydia pecorum E58
KEGG pathway cpm03030
Organism: Chlamydia pecorum E58 (Prokaryotes > Bacteria > Chlamydiota > Chlamydia)
Projected from a reference pathway through KEGG orthologs, so not all of it need apply to this organism.
Class: Genetic Information Processing > Replication and repair

Genes
G5S_0724: DNA polymerase III epsilon chain [K02342; EC 2.7.7.7]
G5S_0390: DNA polymerase III epsilon chain [K02342; EC 2.7.7.7]
dnaE (G5S_0379): DNA polymerase III alpha subunit [K02337; EC 2.7.7.7]
G5S_0866: DNA-directed DNA polymerase III chain [K02343; EC 2.7.7.7]
dnaH (G5S_0677): DNA polymerase III, gamma subunit [K02343; EC 2.7.7.7]
G5S_0756: conserved hypothetical protein [K02340; EC 2.7.7.7]
dnaN (G5S_0795): DNA polymerase III, beta subunit [K02338; EC 2.7.7.7]
dnaB (G5S_0432): replicative DNA helicase [K02314; EC 5.6.2.3]
dnaG (G5S_0094): DNA primase [K02316; EC 2.7.7.101]
G5S_0752: Single-strand binding protein [K03111]
rnhB (G5S_1028): ribonuclease HII [K03470; EC 3.1.26.4]
rnhC (G5S_0634): ribonuclease HIII [K03471; EC 3.1.26.4]
ligA (G5S_0993): DNA ligase, NAD-dependent [K01972; EC 6.5.1.2]
